Pathway: Sulfur relay system - Escherichia coli O81 ED1a (commensal)
KEGG pathway ecq04122
Organism: Escherichia coli O81 ED1a (commensal) (Prokaryotes > Bacteria > Enterobacteria > Escherichia)
The steps and any description are KEGG's general ones. This genome's genes are matched to them by orthology.
Class: Genetic Information Processing > Folding, sorting and degradation

Interactions and regulation (reference wiring, genes placed by orthology):
  Key: -> activation, -| inhibition, => induced expression, =| repressed expression, --- binding, -+- dissociation, ..> indirect effect, -/- lost interaction, ... state change.
  iscS -> sseA
  iscS -> tusA
  tusA -> tusD
  tusD -> tusC; tusE
  tusE -> trmU (binding/association)
  moaD --- moeB
  moaD -> moaE
  ynjE is linked to iscS (relation type not given)
  iscS -> moeB
  tusB -> tusC
  iscS -> thiI
  thiI --- thiF
  thiS -> thiF

Genes:
  iscS (ECED1_2961): cysteine desulfurase (tRNA sulfurtransferase), PLP-dependent [K04487; EC 2.8.1.7]
  sseA (ECED1_2952): 3-mercaptopyruvate sulfurtransferase [K01011; EC 2.8.1.1, 2.8.1.2]
  tusA (ECED1_4143): sulfurtransferase [K04085; EC 2.8.1.-]
  tusB (ECED1_4003): methylsulfur transfer protein [K07237]
  tusC (ECED1_4004): methylsulfur transfer protein [K07236]
  tusD (ECED1_4005): methylsulfur transfer protein [K07235; EC 2.8.1.-]
  tusE (ECED1_0992): subunit of enzyme for 2-thio modification of mnm5s2U of tRNA anticodon U [K11179; EC 2.8.1.-]
  trmU (ECED1_1277): tRNA (5-methylaminomethyl-2-thiouridylate)-methyltransferase [K00566; EC 2.8.1.13]
  moaE (ECED1_0750): molybdopterin synthase, large subunit [K03635; EC 2.8.1.12]
  moaA (ECED1_0746): molybdopterin biosynthesis protein A [K03639; EC 4.1.99.22]
  moaD (ECED1_0749): molybdopterin synthase, small subunit [K03636]
  ynjE (ECED1_1959): putative exported thiosulfate sulfur transferase / thiosulfate binding protein [K21028; EC 2.8.1.11]
  moeB (ECED1_0790): molybdopterin synthase sulfurylase [K21029; EC 2.7.7.80]
  moaC (ECED1_0748): molybdopterin biosynthesis, protein C [K03637; EC 4.6.1.17]
  mogA (ECED1_0009): molybdochelatase MogA, involved in Moco biosynthesis [K03831; EC 2.7.7.75]
  moaB (ECED1_0747): molybdopterin biosynthesis protein B [K03638; EC 2.7.7.75]
  thiI (ECED1_0446): sulfurtransferase required for thiamine and 4-thiouridine biosynthesis [K03151; EC 2.8.1.4]
  thiS (ECED1_4698): sulphur carrier protein [K03154]
  thiF (ECED1_4699): thiamin (thiazole moiety) biosynthesis protein [K03148; EC 2.7.7.73]
